(R)-cysteate degradation in Brevundimonas naejangsanensis
Subsystem of Brevundimonas-naejangsanensis (paromita98/RECONSTRUCTION-OF-GENOME-SCALE-METABOLIC-MODEL), a genome-scale metabolic model of Brevundimonas naejangsanensis. It holds 7 reactions and 1 gene.

1. L-Aspartate:2-oxoglutarate aminotransferase, EC 2.6.1.1
   2-Oxoglutarate + L-Aspartate <-> Oxaloacetate + L-Glutamate  (cytosol)
   Genes: NZ_CP032707_1_2413705_2412515

2. L-Phenylalanine:2-oxoglutarate aminotransferase, EC 2.6.1.1, 2.6.1.57, 2.6.1.27
   2-Oxoglutarate + L-Phenylalanine <-> L-Glutamate + Phenylpyruvate  (cytosol)
   Genes: NZ_CP032707_1_2413705_2412515

3. L-Tyrosine:2-oxoglutarate aminotransferase, EC 2.6.1.1
   2-Oxoglutarate + L-Tyrosine <-> L-Glutamate + p-hydroxyphenylpyruvate  (cytosol)
   Genes: NZ_CP032707_1_2413705_2412515

4. L-Cysteine:2-oxoglutarate aminotransferase, EC 2.6.1.1
   2-Oxoglutarate + L-Cysteine <-> L-Glutamate + Mercaptopyruvate  (cytosol)
   Genes: NZ_CP032707_1_2413705_2412515

5. L-Cysteate:2-oxoglutarate aminotransferase, EC 2.6.1.1
   2-Oxoglutarate + L-Cysteate <-> L-Glutamate + 3-Sulfopyruvate  (cytosol)
   Genes: NZ_CP032707_1_2413705_2412515

6. 3-Sulfino-L-alanine:2-oxoglutarate aminotransferase, EC 2.6.1.1
   2-Oxoglutarate + 3-Sulfinoalanine <-> L-Glutamate + 3-Sulfinopyruvate  (cytosol)
   Genes: NZ_CP032707_1_2413705_2412515

7. L-erythro-4-Hydroxyglutamate:2-oxoglutarate aminotransferase, EC 2.6.1.1
   2-Oxoglutarate + (2S,4R)-2-amino-4-hydroxypentanedioate <-> L-Glutamate + (2R)-2-hydroxy-4-oxopentanedioate  (cytosol)
   Genes: NZ_CP032707_1_2413705_2412515